Ribosome - Candidatus Portiera aleyrodidarum BT-QVLC
KEGG pathway plo03010
Organism: Candidatus Portiera aleyrodidarum BT-QVLC (Prokaryotes > Bacteria > other Gammaproteobacteria > Portiera)
The steps and any description are KEGG's general ones. This genome's genes are matched to them by orthology.
Class: Genetic Information Processing > Translation

Genes
- C548_294: 16S ribosomal RNA [K01977]
- C548_296: 23S ribosomal RNA [K01980]
- C548_297: 5S ribosomal RNA [K01985]
- C548_059: large subunit ribosomal protein L1 [K02863]
- C548_060: large subunit ribosomal protein L10 [K02864]
- C548_058: large subunit ribosomal protein L11 [K02867]
- C548_258: large subunit ribosomal protein L13 [K02871]
- C548_079: large subunit ribosomal protein L14 [K02874]
- C548_087: large subunit ribosomal protein L15 [K02876]
- C548_076: large subunit ribosomal protein L16 [K02878]
- C548_094: large subunit ribosomal protein L17 [K02879]
- C548_085: large subunit ribosomal protein L18 [K02881]
- C548_280: large subunit ribosomal protein L19 [K02884]
- C548_072: large subunit ribosomal protein L2 [K02886]
- C548_188: large subunit ribosomal protein L20 [K02887]
- C548_095: large subunit ribosomal protein L21 [K02888]
- C548_074: large subunit ribosomal protein L22 [K02890]
- C548_071: large subunit ribosomal protein L23 [K02892]
- C548_080: large subunit ribosomal protein L24 [K02895]
- C548_248: large subunit ribosomal protein L25 [K02897]
- C548_096: large subunit ribosomal protein L27 [K02899]
- C548_104: large subunit ribosomal protein L28 [K02902]
- C548_077: large subunit ribosomal protein L29 [K02904]
- C548_069: large subunit ribosomal protein L3 [K02906]
- C548_158: large subunit ribosomal protein L31 [K02909]
- C548_152: large subunit ribosomal protein L32 [K02911]
- C548_105: large subunit ribosomal protein L33 [K02913]
- C548_017: large subunit ribosomal protein L34 [K02914]
- C548_189: large subunit ribosomal protein L35 [K02916]
- C548_089: large subunit ribosomal protein L36 [K02919]
- C548_070: large subunit ribosomal protein L4 [K02926]
- C548_081: large subunit ribosomal protein L5 [K02931]
- C548_084: large subunit ribosomal protein L6 [K02933]
- C548_061: large subunit ribosomal protein L7/L12 [K02935]
- C548_117: large subunit ribosomal protein L9 [K02939]
- C548_141: small subunit ribosomal protein S1 [K02945]
- C548_068: small subunit ribosomal protein S10 [K02946]
- C548_091: small subunit ribosomal protein S11 [K02948]
- C548_064: small subunit ribosomal protein S12 [K02950]
- C548_082: small subunit ribosomal protein S14 [K02954]
- C548_129: small subunit ribosomal protein S15 [K02956]
- C548_278: small subunit ribosomal protein S16 [K02959]
- C548_078: small subunit ribosomal protein S17 [K02961]
- C548_116: small subunit ribosomal protein S18 [K02963]
- C548_073: small subunit ribosomal protein S19 [K02965]
- C548_168: small subunit ribosomal protein S2 [K02967]
- C548_098: small subunit ribosomal protein S20 [K02968]
- C548_120: small subunit ribosomal protein S21 [K02970]
- C548_075: small subunit ribosomal protein S3 [K02982]
- C548_092: small subunit ribosomal protein S4 [K02986]
- C548_086: small subunit ribosomal protein S5 [K02988]
- C548_115: small subunit ribosomal protein S6 [K02990]
- C548_065: small subunit ribosomal protein S7 [K02992]
- C548_083: small subunit ribosomal protein S8 [K02994]
- C548_259: small subunit ribosomal protein S9 [K02996]
